Phosphatidylethanolamine Biosynthesis PE(18:4(6Z,9Z,12Z,15Z)/22:1(13Z)) (SMP0015395, PW016267)

Organism: Homo sapiens
Category: Metabolite Pathway / Metabolic

Description:
Phosphatidylethanolamines (PE) are a class of phospholipids that incorporate a phosphoric acid headgroup into a diacylglycerol backbone. They are the second most abundant phospholipid in eukaryotic cell membranes, and contrary to phosphatidylcholine, it is concentrated with phosphatidylserine in the cell membrane's inner leaflet. In Homo sapiens, there exist two phosphatidylethanolamine biosynthesis pathways. In the visualization, all enzymes that are dark green in colour are membrane-localized. The first pathway synthesizes phosphatidylethanolamine from ethanolamine via the Kennedy pathway. First, the cytosol-localized enzyme choline/ethanolamine kinase catalyzes the conversion of choline into phosphocholine. Second, choline-phosphate cytidylyltransferase, localized to the endoplasmic reticulum membrane, catalyzes the conversion of phosphocholine to CDP-choline. Last, choline/ethanolaminephosphotransferase catalyzes phosphatidylcholine biosynthesis from CDP-choline. It requires either magnesium or manganese ions as cofactors. Phosphatidylethanolamine is also synthesized from phosphatidylserine at the mitochondrial inner membrane by phosphatidylserine decarboxylase. Phosphatidylserine, itself, is synthesized using a base-exchange reaction with phosphatidylcholine. This reaction is catalyzed by phosphatidylserine synthase which is located in the endoplasmic reticulum membrane.

Proteins:
Phosphatidylserine synthase 1 (PTDSS1, P48651); Phosphatidylserine decarboxylase proenzyme (PISD, Q9UG56); Ethanolamine-phosphate cytidylyltransferase (PCYT2, Q99447); Choline/ethanolaminephosphotransferase 1 (CEPT1, Q9Y6K0); Choline kinase alpha (CHKA, P35790)

Metabolites:
Adenosine diphosphate; Adenosine triphosphate; CDP-Ethanolamine; Carbon dioxide; Choline; Cytidine monophosphate; Cytidine triphosphate; DG(18:4(6Z,9Z,12Z,15Z)/22:1(13Z)/0:0); Ethanolamine; Hydrogen Ion; L-Serine; O-Phosphoethanolamine; PC(18:4(6Z,9Z,12Z,15Z)/22:1(13Z)); PE(18:4(6Z,9Z,12Z,15Z)/22:1(13Z)); PS(18:4(6Z,9Z,12Z,15Z)/22:1(13Z)); Pyrophosphate

Reactions:
1. Ethanolamine + Adenosine triphosphate => Adenosine diphosphate + Hydrogen Ion + O-Phosphoethanolamine; catalyst: Choline kinase alpha (CHKA); EC 2.7.1.82
2. Cytidine triphosphate + O-Phosphoethanolamine => CDP-Ethanolamine + Pyrophosphate; catalyst: Ethanolamine-phosphate cytidylyltransferase (PCYT2); EC 2.7.7.14
3. DG(18:4(6Z,9Z,12Z,15Z)/22:1(13Z)/0:0) + CDP-Ethanolamine => Cytidine monophosphate + PE(18:4(6Z,9Z,12Z,15Z)/22:1(13Z)); catalyst: Choline/ethanolaminephosphotransferase 1 (CEPT1)
4. PC(18:4(6Z,9Z,12Z,15Z)/22:1(13Z)) + L-Serine => Choline + PS(18:4(6Z,9Z,12Z,15Z)/22:1(13Z)); catalyst: Phosphatidylserine synthase 1 (PTDSS1); EC 2.7.8.-
5. PS(18:4(6Z,9Z,12Z,15Z)/22:1(13Z)) => PE(18:4(6Z,9Z,12Z,15Z)/22:1(13Z)) + Carbon dioxide; catalyst: Phosphatidylserine decarboxylase proenzyme (PISD)

Linked pathways:
Phosphatidylcholine Biosynthesis via PC(18:4(6Z,9Z,12Z,15Z)/22:1(13Z))

References:
PMID 22791820, PMID 10893425, PMID 19915674, PMID 1618328, PMID 16554811, PMID 15489334, PMID 9083101, PMID 14702039